One subsystem of Gut microbiome atlas model msp_0412, a genome-scale metabolic model of [Bacteroides] sp. CAG:144 (metagenomic species pangenome msp_0412): 4 reactions.
The model file names no subsystems; reactions are grouped by the subsystem or pathway that their identifiers have in BiGG, VMH, KEGG or MetaCyc, so a group may be only a fragment of its pathway.

1. Acetyl-CoA:orthophosphate acetyltransferase, EC 2.3.1.8
   Phosphate + Acetyl-CoA + H+ ⇌ CoA + Acetylphosphate  (cytosol)

2. ATP:acetate phosphotransferase, EC 2.7.2.1, 2.7.2.15
   ADP + Acetylphosphate → ATP + Acetate + H+  (cytosol)

3. 3-Sulfoalanine carboxy-lyase, EC 4.1.1.15, 4.1.1.29
   H+ + L-Cysteate → CO2 + Taurine  (cytosol)

4. 3-Sulfino-L-alanine carboxy-lyase, EC 4.1.1.15, 4.1.1.29
   H+ + 3-Sulfinoalanine → CO2 + Hypotaurine  (cytosol)

Subsystem: Taurine and hypotaurine metabolism